One subsystem of AGORA2 Cutibacterium acnes HL096PA1, a genome-scale metabolic model of Cutibacterium acnes HL096PA1, version 2.01: 8 reactions and 12 genes.

1. glutamate racemase, EC 5.1.1.3
   D-Glutamate <-> L-glutamate  (cytosol)
   Genes: 1134454.3.1755.peg
   MetaNetX MNXR31606

2. ATP:L-glutamate 1-phosphotransferase
   ATP + L-glutamate + H+ <-> ADP + L-Glutamyl 1-phosphate  (cytosol)
   Genes: WP_002548157.1 or PAGK_RS06890 or WP_002515585.1

3. Glutamine Synthetase, EC 6.3.1.2
   ATP + L-glutamate + Ammonium -> ADP + L-glutamine + H+ + phosphate  (cytosol)
   Genes: 1134454.3.1590_18.peg or 1134454.3.1599_18.peg
   Rhea 16172; KEGG R00253; MetaNetX MNXR100024

4. L-Glutamate:NADP+ oxidoreductase (transaminating), EC 1.4.1.13
   2 L-glutamate + NADP+ <-> 2-Oxoglutarate + L-glutamine + H+ + NADPH  (cytosol)
   Genes: PAGK_RS05370 and PAGK_RS05365
   MetaNetX MNXR31609

5. glutamate synthase (NADH2), EC 1.4.1.13
   2-Oxoglutarate + L-glutamine + H+ + NADH -> 2 L-glutamate + NAD+  (cytosol)
   Genes: 1134454.3.1122_2.peg or 1134454.3.1123_1.peg
   MetaNetX MNXR31608

6. glutamate dehydrogenase (NAD), EC 1.4.1.4
   L-glutamate + H2O + NAD+ -> 2-Oxoglutarate + H+ + NADH + Ammonium  (cytosol)
   Genes: 1134454.3.948_7.peg
   MetaNetX MNXR82979

7. 1-pyrroline-5-carboxylate dehydrogenase, EC 1.5.1.12
   1-Pyrroline-5-carboxylate + 2 H2O + NAD+ -> L-glutamate + H+ + NADH  (cytosol)
   Genes: PAGK_RS07860
   MetaNetX MNXR69619

8. 1-pyrroline-5-carboxylate dehydrogenase, EC 1.5.1.12
   L-Glutamate 5-semialdehyde + H2O + NAD+ -> L-glutamate + 2 H+ + NADH  (cytosol)
   Genes: PAGK_RS07860
   MetaNetX MNXR32297

Genes: WP_002548157.1, PAGK_RS06890, WP_002515585.1, 1134454.3.1590_18.peg, 1134454.3.1599_18.peg, 1134454.3.948_7.peg, PAGK_RS05370, PAGK_RS05365, 1134454.3.1755.peg, 1134454.3.1122_2.peg, 1134454.3.1123_1.peg, PAGK_RS07860

Subsystem: Glutamate metabolism